A KEGG organism pathway
Organism: Escherichia coli O139:H28 E24377A (ETEC) (Prokaryotes > Bacteria > Enterobacteria > Escherichia)
Derived from the reference map by orthology, which does not show that the pathway is active here.

[Reactions]
L-Aspartate => L-Asparagine. ATP + L-Aspartate + Ammonia <=> AMP + Diphosphate + L-Asparagine (R00483, EC 6.3.1.1). Catalysed by aspartate--ammonia ligase: asnA (EcE24377A_4260).
L-Asparagine => L-Aspartate. L-Asparagine + H2O <=> L-Aspartate + Ammonia (R00485, EC 3.5.1.1). Catalysed by L-asparaginase: ansA (EcE24377A_1991), ansB (EcE24377A_3301); L-asparaginase / beta-aspartyl-peptidase: EcE24377A_0899.
3-Cyano-L-alanine => gamma-Glutamyl-beta-cyanoalanine. 3-Cyano-L-alanine + L-Glutamate <=> gamma-Glutamyl-beta-cyanoalanine + H2O (R03970, EC 2.3.2.2). Catalysed by gamma-glutamyltranspeptidase / glutathione hydrolase: ggt (EcE24377A_3924).
3-Aminopropiononitrile => gamma-Glutamyl-beta-aminopropiononitrile. 3-Aminopropiononitrile + L-Glutamate <=> gamma-Glutamyl-beta-aminopropiononitrile + H2O (R03971, EC 2.3.2.2). Catalysed by gamma-glutamyltranspeptidase / glutathione hydrolase: ggt.
Dhurrin => (S)-4-Hydroxymandelonitrile. Dhurrin + H2O <=> (S)-4-Hydroxymandelonitrile + beta-D-Glucose (R10035, EC 3.2.1.21). Catalysed by beta-glucosidase: bglX (EcE24377A_2421).
Glycine <=> L-Serine. 5,10-Methylenetetrahydrofolate + Glycine + H2O <=> Tetrahydrofolate + L-Serine (R00945, EC 2.1.2.1). Catalysed by glycine hydroxymethyltransferase: glyA (EcE24377A_2836).
Prunasin => Mandelonitrile. Prunasin + H2O <=> Mandelonitrile + D-Glucose (R02558, EC 3.2.1.21). Catalysed by beta-glucosidase: bglX.
Amygdalin => Prunasin. Prunasin + D-Glucose <=> Amygdalin + H2O (R02985, EC 3.2.1.21). Catalysed by beta-glucosidase: bglX.
Lotaustralin => (2R)-2-Hydroxy-2-methylbutanenitrile. Lotaustralin + H2O <=> (2R)-2-Hydroxy-2-methylbutanenitrile + beta-D-Glucose (R10039, EC 3.2.1.21). Catalysed by beta-glucosidase: bglX.
Linamarin => Acetone cyanohydrin. Linamarin + H2O <=> Acetone cyanohydrin + beta-D-Glucose (R10040, EC 3.2.1.21). Catalysed by beta-glucosidase: bglX.

Name of this pathway: Cyanoamino acid metabolism - Escherichia coli O139:H28 E24377A (ETEC)
KEGG pathway ecw00460
Class: Metabolism > Metabolism of other amino acids
